gamma-resorcylate degradation II in an organism or community that the file does not name
Subsystem of AOryzifermentans (Anna-cell/mimeco), a genome-scale metabolic model of an organism or community that the file does not name. It holds 3 reactions and 5 genes.

reaction | equation | compartment | EC | gene rule | PMID
rxn02141_c0: 3-oxoadipate:NAD+ oxidoreductase | H+ + NADH + Maleylacetate => NAD + 3-Oxoadipate | cytosol | 1.3.1.32 | WP_006116615.1 or WP_063353568.1 or WP_089179393.1 or WP_089179402.1 or WP_089179531.1 | -
rxn02142_c0: 3-oxoadipate:NADP+ oxidoreductase | H+ + NADPH + Maleylacetate => NADP + 3-Oxoadipate | cytosol | 1.3.1.32 | WP_006116615.1 or WP_063353568.1 or WP_089179393.1 or WP_089179402.1 or WP_089179531.1 | -
rxn16086_c0: maleylacetate reductase | H+ + NADH + 5-Methylmaleylacetate => NAD + 2-Methyl-3-oxoadipate | cytosol | 1.3.1.32 | WP_006116615.1 or WP_063353568.1 or WP_089179393.1 or WP_089179402.1 or WP_089179531.1 | -

Genes: WP_006116615.1, WP_063353568.1, WP_089179393.1, WP_089179402.1, WP_089179531.1